AGORA2 Escherichia coli 97 0010: Fatty acid oxidation
Organism: Escherichia coli 97 0010
21 reactions and 21 genes.

reaction | equation | compartment | EC | gene rule | PMID
acetyl-CoA C-acyltransferase (butanoyl-CoA) (r) | Acetyl-CoA + Butanoyl-CoA <-> 3-Oxohexanoyl-CoA + Coenzyme A | cytosol | 2.3.1.16 | (EC970010_RS25545 or EC970010_RS16665) or (EC970010_RS16665 or EC970010_RS25545 or EC970010_RS19520 or WP_000656027.1) | -
acetyl-CoA C-acyltransferase (hexanoyl-CoA) (r) | Acetyl-CoA + Hexanoyl-CoA (n-C6:0CoA) <-> 3-Oxooctanoyl-CoA + Coenzyme A | cytosol | 2.3.1.16 | EC970010_RS16665 or EC970010_RS25545 | -
acetyl-CoA C-acyltransferase (octanoyl-CoA) (r) | Acetyl-CoA + Octanoyl-CoA (n-C8:0CoA) <-> 3-Oxodecanoyl-CoA + Coenzyme A | cytosol | 2.3.1.16 | EC970010_RS16665 or EC970010_RS25545 | -
acetyl-CoA C-acyltransferase (decanoyl-CoA) (r) | Acetyl-CoA + Decanoyl-CoA (n-C10:0CoA) <-> 3-Oxododecanoyl-CoA + Coenzyme A | cytosol | 2.3.1.16 | EC970010_RS25545 or EC970010_RS16665 | -
acetyl-CoA C-acyltransferase (dodecanoyl-CoA) (r) | Acetyl-CoA + Dodecanoyl-CoA (n-C12:0CoA) <-> 3-Oxotetradecanoyl-CoA + Coenzyme A | cytosol | 2.3.1.16 | EC970010_RS25545 or EC970010_RS16665 | -
acetyl-CoA C-acyltransferase (tetradecanoyl-CoA) (r) | Acetyl-CoA + Tetradecanoyl-CoA (n-C14:0CoA) <-> 3-oxopalmitoyl-CoA(4-) + Coenzyme A | cytosol | 2.3.1.16 | EC970010_RS16665 or EC970010_RS25545 | -
O-Acylcarnitine acylhydrolase | Water + O-Acylcarnitine <-> R total + L-Carnitine + proton | cytosol | - | EC970010_RS04615 or WP_000815433.1 | -
crotonobetainyl-CoA: carnitine CoA transferase | L-Carnitine + crotonobetainyl-CoA <-> L-Carnitinyl-CoA + crotonobetaine | cytosol | 2.8.3.21 | EC970010_RS00575 | -
Butyrobetainyl-CoA conversion to crotonobetainyl-CoA | gamma-butyrobetainyl-CoA + Nicotinamide adenine dinucleotide <-> crotonobetainyl-CoA + proton + Nicotinamide adenine dinucleotide - reduced | cytosol | - | - | -
Acylcoa Hydrolase, Cis, Cis-11, 14-Eicosadienoyl Coenzyme A | cis,cis-11,14-eicosadienoyl-CoA + Water -> Coenzyme A + Cis,Cis-11,14-Eicosadienoic Acid + proton | cytosol | - | EC970010_RS15735 or EC970010_RS02535 | -
(13Z,16Z)-Docosadi-13,16-enoyl-CoA hydrolase | (13Z,16Z)-Docosadi-13,16-enoyl-CoA + Water <-> Coenzyme A + 13,16-Docosadienoic acid + 2 proton | cytosol | - | EC970010_RS15735 or EC970010_RS02535 | -
fatty-acyl-ACP hydrolase | Water + Octanoyl-ACP (n-C8:0ACP) -> acyl carrier protein + proton + octanoate (n-C8:0) | cytosol | 3.1.2.21 | EC970010_RS15735 or EC970010_RS02535 | -
Acetyl Coenzyme A Acp Transacylase | acyl carrier protein + Acetyl-CoA <-> Acetyl-ACP + Coenzyme A | cytosol | 2.3.1.38 | (EC970010_RS07865 or EC970010_RS06895) and EC970010_RS07845 | -
fatty-acyl-ACP hydrolase | Decanoyl-ACP (n-C10:0ACP) + Water <-> acyl carrier protein + caprate + proton | cytosol | - | EC970010_RS15735 or EC970010_RS02535 | -
Malonyl Coenzyme A-Acp Transacylase | acyl carrier protein + Malonyl-CoA <-> Coenzyme A + Malonyl-[acyl-carrier protein] | cytosol | 2.3.1.85 | EC970010_RS07850 or EC970010_RS06900 or EC970010_RS29625 | -
(3S)-3-Hydroxyacyl-CoA:NAD+ oxidoreductase | (S)-3-Hydroxyacyl-CoA + Nicotinamide adenine dinucleotide <-> 3-Oxoacyl-CoA + proton + Nicotinamide adenine dinucleotide - reduced | cytosol | - | EC970010_RS16660 or EC970010_RS25550 | -
Palmitoyl Coenzyme A Hydrolase | clupanodonyl CoA + Water -> clupanodonic acid + Coenzyme A + proton | cytosol | 3.1.2.2 | EC970010_RS15735 or EC970010_RS02535 | -
Palmitoyl Coenzyme A Hydrolase | 11Z,14Z,17Z-Eicosatrienoyl Coenzyme A + Water -> 11,14,17-Eicosatrienoic acid + Coenzyme A + proton | cytosol | 3.1.2.2 | EC970010_RS02535 or EC970010_RS15735 | -
Palmitoyl Coenzyme A Hydrolase | adrenyl coenzyme A + Water -> adrenic acid + Coenzyme A + proton | cytosol | 3.1.2.2 | EC970010_RS15735 or EC970010_RS02535 | -
Palmitoyl-CoA:retinol O-acyltransferase | O2 + Palmitoyl-CoA (n-C16:0CoA) + All-trans-Retinol -> Retinyl Palmitate + Coenzyme A + Water | cytosol | - | WP_000086716.1 or EC970010_RS16445 or WP_000582946.1 | -
(5-Glutamyl)-Peptide:Amino-Acid 5-Glutamyltransferase Arachidonic Acid Metabolism | Water + leukotriene C4(2-) <-> L-glutamate + Leukotriene D4 | cytosol | 3.4.19.14 | WP_000568414.1 | -

Genes: EC970010_RS25545, EC970010_RS16665, EC970010_RS19520, WP_000656027.1, EC970010_RS04615, WP_000815433.1, EC970010_RS07865, EC970010_RS06895, EC970010_RS07845, EC970010_RS15735, EC970010_RS02535, EC970010_RS00575, EC970010_RS16660, EC970010_RS25550, EC970010_RS07850, EC970010_RS06900, EC970010_RS29625, WP_000086716.1, EC970010_RS16445, WP_000582946.1, WP_000568414.1